H. sapiens Recon 1 (pascalaldo/bigg_models_data): Tyrosine metabolism
Organism: Homo sapiens
49 reactions and 41 genes.

1. Hydrogen peroxide synthesis (NADPH dependent) (H2O2syn), EC 1.6.3.1
   H+ + NADPH + O2 -> Hydrogen peroxide + NADP+  (cytosol)
   Genes: (DUOX1) or (DUOX1) or (DUOX2)
   Evidence: PMID 15972824, 15677770

2. tyrosine 3-monooxygenase (TYR3MO2), EC 1.14.16.2
   O2 + Tetrahydrobiopterin + L-Tyrosine -> 3,4-Dihydroxy-L-phenylalanine + Tetrahydrobiopterin-4a-carbinolamine  (cytosol)
   Genes: (TH) or (TH) or (TH)
   Evidence: PMID 10727395, 9920892

3. _3-Hydroxy-L-tyrosine carboxy-lyase (3HLYTCL), EC 4.1.1.28
   3,4-Dihydroxy-L-phenylalanine + H+ -> CO2 + Dopamine  (cytosol)
   Genes: DDC

4. _4-(2-Aminoethyl)-1,2-benzenediol:oxygen oxidoreductase(deaminating)(flavin-containing) (42A12BOOX), EC 1.4.3.6
   Dopamine + H2O + O2 -> 3,4-Dihydroxyphenylacetaldehyde + Hydrogen peroxide + Ammonium  (cytosol)
   Genes: (AOC1) or (AOC2) or (MAOA) or (AOC2) or (AOC3) or (MAOB)
   Evidence: PMID 9653080, 8920635, 15035803

5. _3,4-Dihydroxyphenylacetaldehyde:NAD+ oxidoreductase (34DHPLACOX), EC 1.2.1.5
   3,4-Dihydroxyphenylacetaldehyde + H2O + NAD+ -> 3,4-Dihydroxyphenylacetate + 2 H+ + NADH  (cytosol)
   Genes: (ALDH3B1) or (ALDH3A1) or (ALDH1A3) or (ALDH3B2)
   Evidence: PMID 2071588, 11306106

6. _3,4-Dihydroxyphenylacetate:amet O-methyltransferase (34DHPHAMT), EC 2.1.1.6
   3,4-Dihydroxyphenylacetate + S-Adenosyl-L-methionine -> S-Adenosyl-L-homocysteine + H+ + Homovanillate  (cytosol)
   Genes: (COMT) or (COMT)
   Evidence: PMID 1847521

7. _3-Methoxy-4-hydroxyphenylacetaldehyde:NAD+ oxidoreductase (3M4HDXPAC), EC 1.2.1.5
   3-Methoxy-4-hydroxyphenylacetaldehyde + H2O + NAD+ <-> 2 H+ + Homovanillate + NADH  (cytosol)
   Genes: (ALDH3B1) or (ALDH1A3) or (ALDH3B2) or (ALDH3A1)

8. _3,4-Dihydroxyphenylacetaldehyde:NADP+ oxidoreductase (34DHPLACOX(NADP)), EC 1.2.1.5
   3,4-Dihydroxyphenylacetaldehyde + H2O + NADP+ <-> 3,4-Dihydroxyphenylacetate + 2 H+ + NADPH  (cytosol)
   Genes: (ALDH3B1) or (ALDH3B2) or (ALDH3A1)
   Evidence: PMID 2071588, 11306106

9. dopamine beta-monooxygenase (DOPABMO), EC 1.14.17.1
   L-Ascorbate + Dopamine + O2 -> Dehydroascorbate + H2O + Norepinephrine  (cytosol)
   Genes: (MOXD1) or (DBH)

10. _4-[(1R)-2-Amino-1-hydroxyethyl]-1,2-benzenediol:oxygen oxidoreductase(deaminating)(flavin-containing) (41R2A1H12BOOX), EC 1.4.3.4
   H2O + Norepinephrine + O2 -> 3,4-Dihydroxymandelaldehyde + Hydrogen peroxide + Ammonium  (cytosol)
   Genes: (MAOB) or (MAOA)
   Evidence: PMID 9653080, 8920635, 15035803

11. _3,4-Dihydroxyphenylethyleneglycol:NAD+ oxidoreductase (34DHOXPEGOX), EC 1.1.1.1
   3,4-Dihydroxymandelaldehyde + H+ + NADH <-> 3,4-Dihydroxyphenylethyleneglycol + NAD+  (cytosol)
   Genes: (ADH4) or (ADH1A and ADH1C) or (ADH5) or (ADH1B and ADH1A) or (ADH1B and ADH1C) or (ADH7) or (ADHFE1) or (ADH6)
   Evidence: PMID 3466164

12. _3,4-Dihydroxymandelaldehyde:NAD+ oxidoreductase (34DHXMANDACOX), EC 1.2.1.5
   3,4-Dihydroxymandelaldehyde + H2O + NAD+ -> 3,4-Dihydroxymandelate + 2 H+ + NADH  (cytosol)
   Genes: (ALDH3A1) or (ALDH3B1) or (ALDH1A3)
   Evidence: PMID 10424772, 12616643

13. _3,4-Dihydroxymandelaldehyde:NADP+ oxidoreductase (34DHXMANDACOX(NADP)), EC 1.2.1.5
   3,4-Dihydroxymandelaldehyde + H2O + NADP+ <-> 3,4-Dihydroxymandelate + 2 H+ + NADPH  (cytosol)
   Genes: (ALDH3B2) or (ALDH3B1)
   Evidence: PMID 10424772, 12616643

14. noradrenaline N-methyltransferase (NORANMT), EC 2.1.1.28
   S-Adenosyl-L-methionine + Norepinephrine -> Adrenaline + S-Adenosyl-L-homocysteine + H+  (cytosol)
   Genes: PNMT

15. _4-[(1R)-1-Hydroxy-2-(methylamino)ethyl]-1,2-benzenediol:oxygen oxidoreductase(deaminating)(flavin-containing) (41R1H2MAE12BOOX), EC 1.4.3.4
   Adrenaline + H2O + O2 -> 3,4-Dihydroxymandelaldehyde + Hydrogen peroxide + Methylamine  (cytosol)
   Genes: (MAOA) or (MAOB)
   Evidence: PMID 9653080, 8920635, 15035803

16. Methylamine oxidase (MAOX), EC 1.4.3.6
   H2O + Methylamine + O2 -> Formaldehyde + Hydrogen peroxide + Ammonium  (cytosol)
   Genes: (AOC1) or (AOC2) or (AOC2) or (AOC3)
   Evidence: PMID 9131641, 14715500, 11136547

17. formaldehyde dehydrogenase (FALDH), EC 1.2.1.1
   Formaldehyde + Reduced glutathione + NAD+ <-> S-Formylglutathione + H+ + NADH  (cytosol)
   Genes: ADH5
   Evidence: PMID 8460164, 4436331

18. S-Formylglutathione hydralase (SFGTH), EC 3.1.2.12
   S-Formylglutathione + H2O <-> Formate + Reduced glutathione + H+  (cytosol)
   Genes: ESD
   Evidence: PMID 8460164, 4436331

19. S-Adenosyl-L-methionine:catechol O-methyltransferase (SALMCOM2), EC 2.1.1.6
   Adrenaline + S-Adenosyl-L-methionine -> S-Adenosyl-L-homocysteine + H+ + Metanephrine  (cytosol)
   Genes: COMTD1
   Evidence: PMID 7897657

20. Norepinephrine Sulfotransferase (NRPPHRSULT), EC 2.8.2.1
   Norepinephrine + 3'-Phosphoadenylyl sulfate -> H+ + Sulfate derivative of norepinephrine + Adenosine 3',5'-bisphosphate  (cytosol)
   Genes: (SULT1A3) or (SULT1A3) or (SULT1A3)
   Evidence: PMID 11535246, 15293241

21. S-Adenosyl-L-methionine:catechol O-methyltransferase (SALMCOM), EC 2.1.1.6
   S-Adenosyl-L-methionine + Norepinephrine -> S-Adenosyl-L-homocysteine + H+ + L-Normetanephrine  (cytosol)
   Genes: (COMT) or (COMT) or (COMTD1)

22. monoamine oxidase (L-Normetanephrine) (MAOLNOR), EC 1.4.3.4
   H2O + L-Normetanephrine + O2 -> 3-Methoxy-4-hydroxyphenylglycolaldehyde + Hydrogen peroxide + Ammonium  (cytosol)
   Genes: (MAOA) or (MAOB)
   Evidence: PMID 9653080, 8920635, 15035803

23. _3-Methoxy-4-hydroxyphenylglycolaldehyde:NAD+ oxidoreductase (3MOX4HOXPGALDOX), EC 1.2.1.5
   3-Methoxy-4-hydroxyphenylglycolaldehyde + H2O + NAD+ -> 3-Methoxy-4-hydroxymandelate + 2 H+ + NADH  (cytosol)
   Genes: (ALDH3B2) or (ALDH3B1) or (ALDH3A1) or (ALDH1A3)

24. _3-Methoxy-4-hydroxyphenylglycolaldehyde:NADP+ oxidoreductase (3MOX4HOXPGALDOX(NADP)), EC 1.2.1.5
   3-Methoxy-4-hydroxyphenylglycolaldehyde + H2O + NADP+ <-> 3-Methoxy-4-hydroxymandelate + 2 H+ + NADPH  (cytosol)
   Genes: (ALDH3B2) or (ALDH3B1) or (ALDH1A3) or (ALDH3A1)

25. Dopamine:amet O-methyltransferase (DOPAMT), EC 2.1.1.6
   S-Adenosyl-L-methionine + Dopamine -> 3-Methoxytyramine + S-Adenosyl-L-homocysteine + H+  (cytosol)
   Genes: (COMT) or (COMT)
   Evidence: PMID 1847521

26. _3-Methoxytyramine:oxygen oxidoreductase (deaminating) (3MOXTYROX), EC 1.4.3.4
   3-Methoxytyramine + H2O + O2 -> 3-Methoxy-4-hydroxyphenylacetaldehyde + Hydrogen peroxide + Ammonium  (cytosol)
   Genes: (MAOB) or (MAOA)
   Evidence: PMID 10867119

27. Dopamine Sulfotransferase (DOPASULT), EC 2.8.2.1
   Dopamine + 3'-Phosphoadenylyl sulfate -> Dopamine 3-O-sulfate + H+ + Adenosine 3',5'-bisphosphate  (cytosol)
   Genes: (SULT1A1) or (SULT1A3) or (SULT1A1) or (SULT1A1) or (SULT1A3) or (SULT1A1) or (SULT1A1) or (SULT1A2) or (SULT1A2) or (SULT1A3)
   Evidence: PMID 11535246, 15293241

28. Tyrosine:dopa oxidase (dopaquinone producing 2) (TYRDOPO3), EC 1.14.18.1
   2 3,4-Dihydroxy-L-phenylalanine + O2 -> 2 Dopaquinone + 2 H2O  (cytosol)
   Genes: TYR
   Evidence: PMID 5294951

29. Dopaquinone isomerase 1 (DOPAQNISO1)
   Dopaquinone <-> 2-Carboxy-2,3-dihydro-5,6-dihydroxyindole + H+  (cytosol)
   Evidence: PMID 5294951

30. L-dopachrome isomerase 1 (DOPACHRMISO)
   2 2-Carboxy-2,3-dihydro-5,6-dihydroxyindole + O2 -> 2 L-Dopachrome + 2 H2O  (cytosol)
   Genes: TYR
   Evidence: PMID 5294951

31. Dopachrome tautomerase (DCT), EC 5.3.3.12
   L-Dopachrome <-> 5,6-Dihydroxyindole-2-carboxylate  (cytosol)
   Genes: DCT
   Evidence: PMID 8148378

32. Tyrosinase (TYRASE)
   5,6-Dihydroxyindole-2-carboxylate -> Melanin  (cytosol)
   Genes: TYRP1
   Evidence: PMID 9434945

33. L-Tyrosine carboxy-lyase (TYRCBOX), EC 4.1.1.25
   H+ + L-Tyrosine -> CO2 + Tyramine  (cytosol)
   Genes: DDC

34. Tyramine Sulfotransferase (TYMSULT), EC 2.8.2.1
   3'-Phosphoadenylyl sulfate + Tyramine -> H+ + Adenosine 3',5'-bisphosphate + Tyramine O-sulfate  (cytosol)
   Genes: (SULT1A1) or (SULT1A1) or (SULT1A1) or (SULT1A1) or (SULT1A1) or (SULT1A3) or (SULT1A3) or (SULT1A3)
   Evidence: PMID 11535246, 15293241

35. Tyramine:oxygen oxidoreductase(deaminating)(flavin-containing) (cytosol) (TYROXDAc), EC 1.4.3.6
   H2O + O2 + Tyramine -> 4-Hydroxyphenylacetaldehyde + Hydrogen peroxide + Ammonium  (cytosol)
   Genes: (MAOA) or (MAOB)
   Evidence: PMID 14697899, 11336106, 8255365

36. _4-Hydroxyphenylacetaldehyde:NADP+ oxidoreductase (4HOXPACDOX(NADP)), EC 1.2.1.5
   4-Hydroxyphenylacetaldehyde + H2O + NADP+ <-> 4-Hydroxyphenylacetate + 2 H+ + NADPH  (cytosol)
   Genes: (ALDH3A1) or (ALDH1A3) or (ALDH3B2) or (ALDH3B1)
   Evidence: PMID 3753983

37. Tyrosine:dopa oxidase (TYRDOPO), EC 1.14.18.1
   O2 + 2 L-Tyrosine -> 2 3,4-Dihydroxy-L-phenylalanine  (cytosol)
   Genes: TYR
   Evidence: PMID 5294951

38. tyrosine transaminase (TYRTA), EC 2.6.1.5
   2-Oxoglutarate + L-Tyrosine <-> 3-(4-Hydroxyphenyl)pyruvate + L-Glutamate  (cytosol)
   Genes: GOT1

39. _4-Hydroxyphenylpyruvate:oxygen oxidoreductase (34HPPOR), EC 1.13.11.27
   3-(4-Hydroxyphenyl)pyruvate + O2 -> CO2 + Homogentisate  (cytosol)
   Genes: HPD

40. Homogentisate:oxygen 1,2-oxidoreductase (decyclizing) (HGNTOR), EC 1.13.11.5
   Homogentisate + O2 -> 4-Maleylacetoacetate + H+  (cytosol)
   Genes: HGD

41. maleylacetoacetate isomerase (MACACI), EC 5.2.1.2
   4-Maleylacetoacetate -> 4-Fumarylacetoacetate  (cytosol)
   Genes: (GSTZ1) or (GSTZ1) or (GSTZ1)
   Evidence: PMID 10373324

42. fumarylacetoacetase (FUMAC), EC 3.7.1.2
   4-Fumarylacetoacetate + H2O -> Acetoacetate + Fumarate + H+  (cytosol)
   Genes: FAH

43. tyrosine transaminase, mitochondrial (TYRTAm), EC 2.6.1.5
   2-Oxoglutarate + L-Tyrosine <-> 3-(4-Hydroxyphenyl)pyruvate + L-Glutamate  (mitochondria)
   Genes: (TAT) or (GOT2)
   Evidence: PMID 1973834

44. Iodide:hydrogen-peroxide oxidoreductase 2 (IDHPOXOX2b), EC 1.11.1.8
   3-Iodo-L-tyrosine + Iodine -> 3,5-Diiodo-L-tyrosine + H+ + Iodide  (cytosol)
   Genes: (TPO) or (TPO) or (TPO) or (TPO) or (TPO)
   Evidence: PMID 2997169

45. Iodide:hydrogen-peroxide oxidoreductase 3 (IDHPOXOX3), EC 1.11.1.8
   3,5-Diiodo-L-tyrosine + 3-Iodo-L-tyrosine + Hydrogen peroxide -> 2-Aminoacrylate + 2 H2O + Triiodothyronine  (cytosol)
   Genes: (TPO) or (TPO) or (TPO) or (TPO) or (TPO)
   Evidence: PMID 3475693, 2997169, 3153466

46. Triiodothyronine Sulfotransferase (TRIODTHYSULT), EC 2.8.2.1
   3'-Phosphoadenylyl sulfate + Triiodothyronine -> H+ + Adenosine 3',5'-bisphosphate + Triiodothyronine sulfate  (cytosol)
   Genes: (SULT1A1) or (SULT1A1) or (SULT1A1) or (SULT1A1) or (SULT1A1)
   Evidence: PMID 11535246, 15293241

47. Iodide:hydrogen-peroxide oxidoreductase 4 (IDHPOXOX4), EC 1.11.1.8
   2 3,5-Diiodo-L-tyrosine + Hydrogen peroxide -> 2-Aminoacrylate + 2 H2O + L-Thyroxine  (cytosol)
   Genes: (TPO) or (TPO) or (TPO) or (TPO) or (TPO)
   Evidence: PMID 3475693, 2997169, 3153466

48. thyroid peroxidase (THYPX), EC 1.11.1.8
   2 H+ + Hydrogen peroxide + 2 Iodide -> 2 H2O + Iodine  (cytosol)
   Genes: (TPO) or (TPO) or (TPO) or (TPO) or (TPO)
   Evidence: PMID 3475693, 3153466

49. Iodide:hydrogen-peroxide oxidoreductase (IDHPOXOXb), EC 1.11.1.8
   Iodine + L-Tyrosine -> 3-Iodo-L-tyrosine + H+ + Iodide  (cytosol)
   Genes: (TPO) or (TPO) or (TPO) or (TPO) or (TPO)
   Evidence: PMID 3475693, 2997169, 3153466